One subsystem of AGORA2 Escherichia coli B093, a genome-scale metabolic model of Escherichia coli B093, version 2.01: 11 reactions and 23 genes.

1. Alanyl Aminopeptidase (Cys-Gly), EC 3.4.11.1, 3.4.11.2, 3.4.11.23, 3.4.13.-, 3.4.13.18
   L-cysteinylglycine + Water → L-cysteine + Glycine  (cytosol)
   Genes: (ESNG_RS09150 or WP_001018194.1) or ESNG_RS17925 or ESNG_RS03760 or ESNG_RS16535 or ESNG_RS05975 or (ESNG_RS13515 or ESNG_RS07085) or (ESNG_RS10685 or WP_000133570.1) or (ESNG_RS18130 or ESNG_RS13515 or ESNG_RS07085)

2. Gamma-Glutamylcysteine Synthetase, EC 6.3.2.2
   ATP + L-cysteine + L-glutamate → ADP + gamma-L-Glutamyl-L-cysteine + proton + hydrogenphosphate  (cytosol)
   Genes: WP_001130634.1 or ESNG_RS20145 or WP_000611781.1

3. Glutathione Synthetase, EC 6.3.2.3
   ATP + gamma-L-Glutamyl-L-cysteine + Glycine → ADP + Reduced glutathione + proton + hydrogenphosphate  (cytosol)
   Genes: ESNG_RS18880

4. Glutathione: 15-HPETE oxidoreductase
   15(S)-HPETE(1-) + 2 Reduced glutathione ⇌ Oxidized glutathione + Water + (15S)-15-Hydroxy-5,8,11-cis-13-trans-eicosatetraenoate  (cytosol)
   Genes: ESNG_RS15630 or WP_001154187.1

5. glutathione disulfide reductase, EC 1.8.1.7
   2 Reduced glutathione + Nicotinamide adenine dinucleotide phosphate ⇌ Oxidized glutathione + proton + Nicotinamide adenine dinucleotide phosphate - reduced  (cytosol)
   Genes: ESNG_RS13115

6. Glutathione Peroxidase, EC 1.11.1.9
   2 Reduced glutathione + Hydrogen peroxide → Oxidized glutathione + 2 Water  (cytosol)
   Genes: (WP_001154187.1 or ESNG_RS15630) or (ESNG_RS15630 or WP_001154187.1)

7. 5-Oxoproline Amidohydrolase (ATP-Hydrolysing) (Ir), EC 3.5.2.9
   5-oxoprolinate + ATP + 2 Water → ADP + L-glutamate + proton + hydrogenphosphate  (cytosol)
   Genes: ESNG_RS18925 or WP_000105566.1

8. (5-Glutamyl)-peptide:amino-acid 5-glutamyltransferase, EC 2.3.2.2
   L-3-Cyanoalanine + L-glutamate + proton ⇌ gamma-Glutamyl-beta-cyanoalanine + Water  (cytosol)
   Genes: WP_000595084.1 or ESNG_RS13365

9. (5-Glutamyl)-peptide:amino-acid 5-glutamyltransferase, EC 2.3.2.2
   L-3-Cyanoalanine + L-glutamate + 2 proton → gamma-Glutamyl-3-aminopropiononitrile + Carbon dioxide + Water  (cytosol)
   Genes: WP_000595084.1 or ESNG_RS13365

10. Gamma-glutamyltransferase, EC 2.3.2.2
   L-cysteinylglycine + L-glutamate → Reduced glutathione + Water  (cytosol)
   Genes: WP_000595084.1 or ESNG_RS13365

11. trypanothione:hydroperoxide oxidoreductase
   N1,N8-Bis(glutathionyl)spermidine + Hydroperoxide ⇌ Water + ROH + Trypanothione disulfide  (cytosol)
   Genes: WP_001068682.1

Genes: WP_000595084.1, ESNG_RS13365, ESNG_RS09150, WP_001018194.1, ESNG_RS17925, ESNG_RS03760, ESNG_RS16535, ESNG_RS05975, ESNG_RS13515, ESNG_RS07085, ESNG_RS10685, WP_000133570.1, ESNG_RS18130, WP_001130634.1, ESNG_RS20145, WP_000611781.1, ESNG_RS15630, WP_001154187.1, ESNG_RS13115, ESNG_RS18880, ESNG_RS18925, WP_000105566.1, WP_001068682.1

Subsystem: Glutathione metabolism